# Inositol phosphate metabolism - Nocardioides sp. S5-5
KEGG pathway nocs00562
Organism: Nocardioides sp. S5-5
Genes are placed on KEGG's reference pathway by orthology. The organism may not use every step.
Only part of this genome's gene assignments is listed here.
Class: Metabolism > Carbohydrate metabolism

Reactions
* Glycerone phosphate => D-Glyceraldehyde 3-phosphate. D-Glyceraldehyde 3-phosphate <=> Glycerone phosphate (R01015, EC 5.3.1.1). Catalysed by triosephosphate isomerase (TIM): tpiA (ACUP6Y_12370).
